Transport in an organism or community that the file does not name (part 1 of 2)
Subsystem of SRR9220211.asm1 (Gibbons-Lab/2021_microbiome_course_data), a genome-scale metabolic model of an organism or community that the file does not name. It holds 208 reactions and 201 genes.
The model file names no subsystems; reactions are grouped by the subsystem or pathway that their identifiers have in BiGG, VMH, KEGG or MetaCyc, so a group may be only a fragment of its pathway.

1. 2 hydroxy 3 methylbutanoate transport
   2 hydroxy 3 methyl butanoate [cytosol] + H+ [cytosol] => 2 hydroxy 3 methyl butanoate [extracellular space] + H+ [extracellular space]

2. 2 hydroxy 3 methylpentanoate transport
   2 hydroxy 3 methyl pentanoate [cytosol] + H+ [cytosol] => 2 hydroxy 3 methyl pentanoate [extracellular space] + H+ [extracellular space]

3. 2  hydroxymethyl phenol transport inout via proton symport
   2 Hydroxymethyl phenol [extracellular space] + H+ [extracellular space] <=> 2 Hydroxymethyl phenol [cytosol] + H+ [cytosol]
   MetaNetX MNXR94804

4. 2 Phosphoglycolate transport inout via proton symport
   2-Phosphoglycolate [extracellular space] + H+ [extracellular space] <=> 2-Phosphoglycolate [cytosol] + H+ [cytosol]
   MetaNetX MNXR94822

5. 3 methylbutanoic acid transport H symport
   3 methylbutanoic acid [cytosol] + H+ [cytosol] <=> 3 methylbutanoic acid [extracellular space] + H+ [extracellular space]

6. MNXR68734
   4-Hydroxy-benzyl alcohol [extracellular space] <=> 4-Hydroxy-benzyl alcohol [cytosol]

7. Trans-4-Hydroxy-L-proline transport (transport mechanism unknown - evidence from biolog data)
   Trans 4 Hydroxy L proline [extracellular space] <=> Trans 4 Hydroxy L proline [cytosol]

8. N-Acetyl-D-glucosamine transport via PEP:Pyr PTS
   N-Acetyl-D-glucosamine [extracellular space] + Phosphoenolpyruvate [cytosol] => N-Acetyl-D-glucosamine 6-phosphate [cytosol] + Pyruvate [cytosol]
   Genes: k141_53_14 or (k141_555_53 and k141_555_54) or (k141_458_37 and k141_555_53 and k141_555_54) or (k141_270_16 and k141_458_37 and k141_555_53 and k141_555_54)
   MetaNetX MNXR95253

9. Galactose transport via PTS
   D-Galactose [extracellular space] + Phosphoenolpyruvate [cytosol] <=> D-Galactose 6-phosphate [cytosol] + Pyruvate [cytosol]
   Genes: k141_320_18 and k141_555_53 and k141_555_54

10. Lactose transport via PEP:Pyr PTS
   Lactose [extracellular space] + Phosphoenolpyruvate [cytosol] <=> Lactose-6-phosphate [cytosol] + Pyruvate [cytosol]
   Genes: k141_320_18
   MetaNetX MNXR101001

11. Adenosine transport in via proton symport
   Adenosine [extracellular space] + H+ [extracellular space] => Adenosine [cytosol] + H+ [cytosol]
   Genes: k141_353_32
   Rhea 29987, 29988; MetaNetX MNXR95461

12. Dipeptide transport via ABC system ala-gln
   Ala-Gln [extracellular space] + ATP [cytosol] + H2O [cytosol] => ADP [cytosol] + Ala-Gln [cytosol] + H+ [cytosol] + Phosphate [cytosol]
   Genes: k141_481_25

13. Dipeptide transport via ABC system ala-gly
   L-alanylglycine [extracellular space] + ATP [cytosol] + H2O [cytosol] => ADP [cytosol] + L-alanylglycine [cytosol] + H+ [cytosol] + Phosphate [cytosol]
   Genes: k141_481_25

14. Dipeptide transport via ABC system ala-his
   Ala-His [extracellular space] + ATP [cytosol] + H2O [cytosol] => ADP [cytosol] + Ala-His [cytosol] + H+ [cytosol] + Phosphate [cytosol]
   Genes: k141_481_25

15. Dipeptide transport via ABC system ala-leu
   Ala-Leu [extracellular space] + ATP [cytosol] + H2O [cytosol] => ADP [cytosol] + Ala-Leu [cytosol] + H+ [cytosol] + Phosphate [cytosol]
   Genes: k141_481_25

16. Dipeptide transport via ABC system ala-thr
   Ala-L-Thr-L [extracellular space] + ATP [cytosol] + H2O [cytosol] => ADP [cytosol] + Ala-L-Thr-L [cytosol] + H+ [cytosol] + Phosphate [cytosol]
   Genes: k141_481_25

17. L-alanine transport via ABC system
   L-Alanine [extracellular space] + ATP [cytosol] + H2O [cytosol] => ADP [cytosol] + L-Alanine [cytosol] + H+ [cytosol] + Phosphate [cytosol]
   Genes: k141_2_23 or k141_2_24 or k141_333_15 or k141_555_34 or k141_555_35 or (k141_226_4 and k141_226_5 and k141_226_6 and k141_226_7)
   MetaNetX MNXR95703

18. Arbutin transport via PEPPyr PTS
   Arbutin [extracellular space] + Phosphoenolpyruvate [cytosol] => Arbutin 6-phosphate [cytosol] + Pyruvate [cytosol]
   Genes: (k141_555_53 and k141_555_54) or (k141_555_53 and k141_728_54) or (k141_53_14 and k141_555_53 and k141_555_54)
   Rhea 34943, 34944; MetaNetX MNXR95932

19. L-arabinose transport via ABC system, EC 3.6.3.17
   L-Arabinose [extracellular space] + ATP [cytosol] + H2O [cytosol] => ADP [cytosol] + L-Arabinose [cytosol] + H+ [cytosol] + Phosphate [cytosol]
   Genes: k141_226_25 and k141_78_39
   MetaNetX MNXR95935

20. L-arabinose transport via proton symport
   L-Arabinose [extracellular space] + H+ [extracellular space] => L-Arabinose [cytosol] + H+ [cytosol]
   Genes: k141_207_128 or k141_854_18
   MetaNetX MNXR95936

21. Arginineornithine antiporter
   L-Arginine [extracellular space] + L Ornithine [cytosol] <=> L-Arginine [cytosol] + L Ornithine [extracellular space]
   Genes: k141_533_10

22. L-ascorbate transport via PEP:Pyr PTS
   L-Ascorbate [extracellular space] + Phosphoenolpyruvate [cytosol] => L-ascorbate-6-phosphate [cytosol] + Pyruvate [cytosol]
   Genes: k141_382_2 and k141_555_53 and k141_555_54

23. L-aspartate transport via ABC system, EC 3.6.3.21
   L-Aspartate [extracellular space] + ATP [cytosol] + H2O [cytosol] => ADP [cytosol] + L-Aspartate [cytosol] + H+ [cytosol] + Phosphate [cytosol]
   Genes: k141_2_23 or k141_2_24 or k141_333_15 or k141_555_34 or k141_555_35 or (k141_333_14 and k141_333_15) or (k141_481_15 and k141_481_16 and k141_481_18)
   Rhea 29039, 29040; MetaNetX MNXR96103

24. L aspartate reversible transport via proton symport
   L-Aspartate [extracellular space] + H+ [extracellular space] => L-Aspartate [cytosol] + H+ [cytosol]
   Genes: k141_12_6
   MetaNetX MNXR96106

25. Beta Alanine transport in via proton symport
   Beta-Alanine [extracellular space] + H+ [extracellular space] => Beta-Alanine [cytosol] + H+ [cytosol]
   Genes: k141_53_46
   Rhea 29459, 29460; MetaNetX MNXR96212

26. Biotin ABC transporter
   ATP [cytosol] + Biotin [extracellular space] + H2O [cytosol] => ADP [cytosol] + Biotin [cytosol] + H+ [cytosol] + Phosphate [cytosol]
   Genes: k141_458_87 and k141_458_88 and k141_458_89

27. Cadmium transport out via ABC system, EC 3.6.3.3, 3.6.3.46
   ATP [cytosol] + Cadmium [cytosol] + H2O [cytosol] => ADP [cytosol] + Cadmium [extracellular space] + H+ [cytosol] + Phosphate [cytosol]
   Genes: k141_24_25 or k141_614_5 or k141_856_48
   Rhea 12132, 12133; MetaNetX MNXR96495

28. Cellobiose transport via ATP transporter
   ATP [cytosol] + Cellobiose [extracellular space] + H2O [cytosol] => ADP [cytosol] + Cellobiose [cytosol] + H+ [cytosol] + Phosphate [cytosol]
   Genes: k141_737_34
   MetaNetX MNXR96587

29. Choline sulfate transport in via ABC system
   ATP [cytosol] + Choline sulfate [extracellular space] + H2O [cytosol] => ADP [cytosol] + Choline sulfate [cytosol] + H+ [cytosol] + Phosphate [cytosol]
   Genes: k141_268_1 and k141_268_2 and k141_268_3 and k141_268_4
   MetaNetX MNXR96706

30. L-carnitine transport via ABC system
   ATP [cytosol] + L-Carnitine [extracellular space] + H2O [cytosol] => ADP [cytosol] + L-Carnitine [cytosol] + H+ [cytosol] + Phosphate [cytosol]
   Genes: (k141_207_18 and k141_268_4) or (k141_268_1 and k141_268_2 and k141_268_3 and k141_268_4)
   Rhea 38719, 38720; MetaNetX MNXR96905

31. L-cysteine transport via ABC system, EC 3.6.3.21
   ATP [cytosol] + L-Cysteine [extracellular space] + H2O [cytosol] => ADP [cytosol] + L-Cysteine [cytosol] + H+ [cytosol] + Phosphate [cytosol]
   Genes: k141_2_23 or k141_2_24 or k141_333_15 or k141_555_34 or k141_555_35 or (k141_2_25 and k141_333_15 and k141_555_35)
   Rhea 29783, 29784; MetaNetX MNXR97025

32. Cytidine transport in via proton symport
   Cytidine [extracellular space] + H+ [extracellular space] => Cytidine [cytosol] + H+ [cytosol]
   Genes: k141_353_32
   Rhea 29983, 29984; MetaNetX MNXR97044

33. Major Facilitator(MFS) TCDB:2.A.1.14.6
   Chloride [extracellular space] <=> Chloride [cytosol]
   Genes: k141_532_18
   Rhea 29823, 29824; MetaNetX MNXR96797

34. D-alanine transport via proton symport
   D-Alanine [extracellular space] + H+ [extracellular space] => D-Alanine [cytosol] + H+ [cytosol]
   Genes: k141_321_19 or k141_78_3 or k141_93_12
   Rhea 28903, 28904; MetaNetX MNXR97135

35. Dodecanoate transport via proton symport
   Dodecanoate (n-C12:0) [periplasm] + H+ [periplasm] => Dodecanoate (n-C12:0) [cytosol] + H+ [cytosol]
   MetaNetX MNXR97210

36. Dextrin transport in via proton symport
   Dextrin [extracellular space] + H+ [extracellular space] => Dextrin [cytosol] + H+ [cytosol]
   MetaNetX MNXR97260

37. Dihydroxyacetone transport via facilitated diffusion
   Dihydroxyacetone [extracellular space] <=> Dihydroxyacetone [cytosol]
   Genes: k141_458_4
   MetaNetX MNXR97367

38. Dipeptide transport via ABC system  ala asp
   Ala L asp L [extracellular space] + ATP [cytosol] + H2O [cytosol] => ADP [cytosol] + Ala L asp L [cytosol] + H+ [cytosol] + Phosphate [cytosol]
   Genes: k141_481_25 or (k141_2_31 and k141_2_33 and k141_2_34 and k141_2_35)
   Rhea 37263, 37264; MetaNetX MNXR97467

39. Dipeptide transport via ABC system  gly glu
   ATP [cytosol] + Gly glu L [extracellular space] + H2O [cytosol] => ADP [cytosol] + Gly glu L [cytosol] + H+ [cytosol] + Phosphate [cytosol]
   Genes: k141_481_25 or (k141_2_31 and k141_2_33 and k141_2_34 and k141_2_35)
   MetaNetX MNXR97468

40. Dipeptide transport via ABC system  met ala
   ATP [cytosol] + H2O [cytosol] + Met L ala L C8H16N2O3S [extracellular space] => ADP [cytosol] + H+ [cytosol] + Met L ala L C8H16N2O3S [cytosol] + Phosphate [cytosol]
   Genes: k141_481_25 or (k141_2_31 and k141_2_33 and k141_2_34 and k141_2_35)
   MetaNetX MNXR97470

41. Dipeptide transport via ABC system  gly asp
   ATP [cytosol] + Gly asp L [extracellular space] + H2O [cytosol] => ADP [cytosol] + Gly asp L [cytosol] + H+ [cytosol] + Phosphate [cytosol]
   Genes: k141_481_25 or (k141_2_31 and k141_2_33 and k141_2_34 and k141_2_35)
   MetaNetX MNXR142734

42. Dipeptide transport via ABC system  gly pro L
   ATP [cytosol] + Gly pro L C7H12N2O3 [extracellular space] + H2O [cytosol] => ADP [cytosol] + Gly pro L C7H12N2O3 [cytosol] + H+ [cytosol] + Phosphate [cytosol]
   Genes: k141_481_25 or (k141_2_31 and k141_2_33 and k141_2_34 and k141_2_35)
   MetaNetX MNXR97472

43. Dipeptide transport via ABC system  cgly
   ATP [cytosol] + Cys Gly [extracellular space] + H2O [cytosol] => ADP [cytosol] + Cys Gly [cytosol] + H+ [cytosol] + Phosphate [cytosol]
   Genes: k141_481_25 or (k141_2_31 and k141_2_33 and k141_2_34 and k141_2_35)
   MetaNetX MNXR96656

44. Dipeptide transport via ABC system  ala glu
   Ala L glu L [extracellular space] + ATP [cytosol] + H2O [cytosol] => ADP [cytosol] + Ala L glu L [cytosol] + H+ [cytosol] + Phosphate [cytosol]
   Genes: k141_481_25 or (k141_2_31 and k141_2_33 and k141_2_34 and k141_2_35)
   MetaNetX MNXR97474

45. Dipeptide transport via ABC system  gly asn
   ATP [cytosol] + Gly asn L [extracellular space] + H2O [cytosol] => ADP [cytosol] + Gly asn L [cytosol] + H+ [cytosol] + Phosphate [cytosol]
   Genes: k141_481_25 or (k141_2_31 and k141_2_33 and k141_2_34 and k141_2_35)
   MetaNetX MNXR97479

46. 5-Deoxy-D-ribose transport by diffusion
   5'-deoxyribose [cytosol] => 5'-deoxyribose [extracellular space]

47. D-serine transport via proton symport
   H+ [extracellular space] + D-Serine [extracellular space] => H+ [cytosol] + D-Serine [cytosol]
   Genes: k141_321_19 or k141_78_3 or k141_93_12
   MetaNetX MNXR97798

48. Iron (II) transport via ABC system
   ATP [cytosol] + Fe2+ [extracellular space] + H2O [cytosol] => ADP [cytosol] + Fe2+ [cytosol] + H+ [cytosol] + Phosphate [cytosol]
   Genes: k141_458_64 or k141_458_65 or k141_458_66 or k141_458_67 or k141_854_67 or (k141_441_6 and k141_441_8) or (k141_441_6 and k141_458_64) or (k141_854_66 and k141_854_67) or (k141_441_7 and k141_441_8 and k141_458_64)
   MetaNetX MNXR99504

49. Iron transport from ferric-dicitrate via ABC system
   ATP [cytosol] + Fe(III)dicitrate [extracellular space] + H2O [cytosol] => ADP [cytosol] + 2 Citrate [cytosol] + Iron (Fe3+) [cytosol] + H+ [cytosol] + Phosphate [cytosol]
   Genes: k141_441_6

50. Citrate transport via acetate antiport
   Acetate [extracellular space] + Citrate [cytosol] => Acetate [cytosol] + Citrate [extracellular space]
   Genes: k141_320_68
   MetaNetX MNXR96723

51. Citrate transport in via Mg complex
   Citrate [extracellular space] + H+ [extracellular space] + Magnesium [extracellular space] => Citrate [cytosol] + H+ [cytosol] + Magnesium [cytosol]
   Genes: k141_270_36
   MetaNetX MNXR96740

52. Magnesium transport in/out via permease (no H+)
   Magnesium [cytosol] <=> Magnesium [extracellular space]
   Genes: k141_104_1 or k141_111_22 or k141_258_7 or k141_405_41 or k141_468_21 or k141_854_35 or k141_854_61
   Rhea 29827, 29828; MetaNetX MNXR101507

53. Isocitrate transport in via Mg complex
   H+ [extracellular space] + Isocitrate [extracellular space] + Magnesium [extracellular space] => H+ [cytosol] + Isocitrate [cytosol] + Magnesium [cytosol]
   Genes: k141_270_36
   MetaNetX MNXR100786

54. Magnesium transport via ABC system, EC 3.6.3.2
   ATP [cytosol] + H2O [cytosol] + Magnesium [extracellular space] => ADP [cytosol] + H+ [cytosol] + Magnesium [cytosol] + Phosphate [cytosol]
   Genes: k141_104_1 or k141_53_39
   Rhea 10260, 10261; MetaNetX MNXR101505

55. Citrate transport in via Mn complex
   Citrate [extracellular space] + H+ [extracellular space] + Manganese [extracellular space] => Citrate [cytosol] + H+ [cytosol] + Manganese [cytosol]
   Genes: k141_270_36
   MetaNetX MNXR96741

56. Mn2t
   2 H+ [extracellular space] + Manganese [cytosol] => 2 H+ [cytosol] + Manganese [extracellular space]
   Genes: k141_728_45

57. Manganese transport via ABC system, EC 3.6.3.35
   ATP [cytosol] + H2O [cytosol] + Manganese [extracellular space] => ADP [cytosol] + H+ [cytosol] + Manganese [cytosol] + Phosphate [cytosol]
   Genes: k141_231_19 or (k141_93_13 and k141_93_14) or (k141_527_2 and k141_93_13 and k141_93_14) or (k141_93_13 and k141_93_14 and k141_93_15)
   Rhea 17365, 17366; MetaNetX MNXR101680

58. Manganese transport in via proton symport
   H+ [extracellular space] + Manganese [extracellular space] => H+ [cytosol] + Manganese [cytosol]
   Genes: k141_728_45
   Rhea 29007, 29008; MetaNetX MNXR101681

59. Citrate transport in via Ni complex
   Citrate [extracellular space] + H+ [extracellular space] + Nickel [extracellular space] => Citrate [cytosol] + H+ [cytosol] + Nickel [cytosol]
   Genes: k141_270_36
   MetaNetX MNXR96742

60. Nickel transport in/out via permease(noH+)
   Nickel [cytosol] <=> Nickel [extracellular space]
   Rhea 29831, 29832; MetaNetX MNXR101958

61. Nickel transport via ABC system, EC 3.6.3.24
   ATP [cytosol] + H2O [cytosol] + Nickel [extracellular space] => ADP [cytosol] + H+ [cytosol] + Nickel [cytosol] + Phosphate [cytosol]
   Genes: k141_258_11 or k141_458_76 or k141_53_41
   Rhea 15557, 15558; MetaNetX MNXR101959

62. Citrate transport in via Co complex
   Citrate [extracellular space] + Co2+ [extracellular space] + H+ [extracellular space] => Citrate [cytosol] + Co2+ [cytosol] + H+ [cytosol]
   Genes: k141_270_36
   MetaNetX MNXR96743

63. Cobalt (Co+2) transport via diffusion (extracellular to cytoplasm)
   Co2+ [cytosol] <=> Co2+ [extracellular space]
   Genes: k141_104_1 or k141_111_22 or k141_258_7 or k141_405_41 or k141_468_21
   Rhea 28578, 28579; MetaNetX MNXR96821

64. Cobalt transport via ABC system
   ATP [cytosol] + Co2+ [extracellular space] + H2O [cytosol] => ADP [cytosol] + Co2+ [cytosol] + H+ [cytosol] + Phosphate [cytosol]
   Genes: k141_258_11 or k141_382_34 or k141_458_88 or (k141_458_87 and k141_458_88 and k141_458_89)
   Rhea 32779, 32780; MetaNetX MNXR96862

65. Citrate transport in via Ca complex
   Calcium [extracellular space] + Citrate [extracellular space] + H+ [extracellular space] => Calcium [cytosol] + Citrate [cytosol] + H+ [cytosol]
   Genes: k141_270_36
   MetaNetX MNXR96744

66. Calcium efflux  via ABC system, EC 3.6.3.8
   ATP [cytosol] + Calcium [cytosol] + H2O [cytosol] => ADP [cytosol] + Calcium [extracellular space] + H+ [cytosol] + Phosphate [cytosol]
   Genes: k141_207_135 or k141_268_7 or k141_55_1
   Rhea 18105, 18106; MetaNetX MNXR96435

67. Citrate transport in via Zn complex
   Citrate [extracellular space] + H+ [extracellular space] + Zinc [extracellular space] => Citrate [cytosol] + H+ [cytosol] + Zinc [cytosol]
   Genes: k141_270_36
   MetaNetX MNXR96745

68. Iron  III  dicitrate transport via ABC system
   ATP [cytosol] + 2 Citrate [extracellular space] + Iron (Fe3+) [extracellular space] + H2O [cytosol] => ADP [cytosol] + 2 Citrate [cytosol] + Iron (Fe3+) [cytosol] + H+ [cytosol] + Phosphate [cytosol]
   Genes: k141_287_17 or k141_441_6 or k141_458_67 or k141_68_9
   MetaNetX MNXR99538

69. Iron (III) transport via ABC system, EC 3.6.3.30
   ATP [cytosol] + Iron (Fe3+) [extracellular space] + H2O [cytosol] => ADP [cytosol] + Iron (Fe3+) [cytosol] + H+ [cytosol] + Phosphate [cytosol]
   Genes: k141_270_21 or k141_382_26 or k141_441_7 or k141_458_67 or k141_527_3 or k141_68_9 or k141_93_13 or (k141_270_21 and k141_441_7) or (k141_270_21 and k141_458_67) or (k141_441_6 and k141_441_8) or (k141_441_7 and k141_527_3) or (k141_441_7 and k141_737_34) or (k141_441_7 and k141_93_13) or (k141_458_67 and k141_527_3) or (k141_458_67 and k141_93_13)
   Rhea 12332, 12333; MetaNetX MNXR99525

70. D-fructose transport via PEP:Pyr PTS
   D-Fructose [extracellular space] + Phosphoenolpyruvate [cytosol] => D-Fructose 1-phosphate [cytosol] + Pyruvate [cytosol]
   Genes: k141_405_25 or k141_532_15 or (k141_41_4 and k141_41_5) or (k141_468_8 and k141_468_9) or (k141_852_3 and k141_852_4) or (k141_237_10 and k141_237_8 and k141_237_9) or (k141_237_10 and k141_237_9 and k141_286_8) or (k141_237_9 and k141_405_25 and k141_405_27) or (k141_405_25 and k141_555_53 and k141_555_54) or (k141_405_26 and k141_555_53 and k141_555_54) or (k141_405_27 and k141_555_53 and k141_555_54) or (k141_532_15 and k141_555_53 and k141_555_54) or (k141_237_10 and k141_237_9 and k141_286_7 and k141_405_24) or (k141_286_10 and k141_286_7 and k141_286_8 and k141_286_9 and k141_555_53 and k141_555_54)
   MetaNetX MNXR99661

71. D-galactonate transport via proton symport, reversible
   D-Galactonate [extracellular space] + H+ [extracellular space] => D-Galactonate [cytosol] + H+ [cytosol]
   Genes: k141_353_12
   Rhea 29835, 29836; MetaNetX MNXR99960

72. Galactarate transport in via proton symport
   D Galactarate [extracellular space] + H+ [extracellular space] => D Galactarate [cytosol] + H+ [cytosol]
   Genes: k141_353_12
   MetaNetX MNXR99962

73. Galactomannan transport via ABC system
   ATP [cytosol] + Galactomannan(n=4 repeat units mannose, alpha-1,4 man) [extracellular space] + H2O [cytosol] => ADP [cytosol] + Galactomannan(n=4 repeat units mannose, alpha-1,4 man) [cytosol] + H+ [cytosol] + Phosphate [cytosol]
   Genes: k141_2_31 and k141_2_33 and k141_2_34 and k141_2_35 and k141_2_36
   MetaNetX MNXR99989

74. Galactomannan transport via ABC system
   ATP [cytosol] + Galactomannan(n=6 repeat units mannose, alpha-1,4 man) [extracellular space] + H2O [cytosol] => ADP [cytosol] + Galactomannan(n=6 repeat units mannose, alpha-1,4 man) [cytosol] + H+ [cytosol] + Phosphate [cytosol]
   Genes: k141_2_31 and k141_2_33 and k141_2_34 and k141_2_35 and k141_2_36
   MetaNetX MNXR99994

75. Galactitol transport via PEP:Pyr PTS
   Galactitol [extracellular space] + Phosphoenolpyruvate [cytosol] => Galactitol 1-phosphate [cytosol] + Pyruvate [cytosol]
   Genes: (k141_0_13 and k141_856_64) or (k141_555_53 and k141_555_54) or (k141_0_13 and k141_856_62 and k141_856_64) or (k141_0_25 and k141_856_62 and k141_856_64) or (k141_0_13 and k141_555_53 and k141_555_54 and k141_856_64)
   MetaNetX MNXR100018

76. D-galacturonate transport via proton symport, reversible
   D-Galacturonate [extracellular space] + H+ [extracellular space] => D-Galacturonate [cytosol] + H+ [cytosol]
   Genes: k141_353_12
   MetaNetX MNXR100020

77. D-galactose transport via ABC system, EC 3.6.3.17
   ATP [cytosol] + D-Galactose [extracellular space] + H2O [cytosol] => ADP [cytosol] + D-Galactose [cytosol] + H+ [cytosol] + Phosphate [cytosol]
   Genes: k141_207_20
   MetaNetX MNXR100023

78. D galactose transport in via proton symport
   D-Galactose [extracellular space] + H+ [extracellular space] => D-Galactose [cytosol] + H+ [cytosol]
   Genes: k141_854_18
   Rhea 29019, 29020; MetaNetX MNXR100026

79. D-glucosamine transport via PEP:Pyr PTS
   D-Glucosamine [extracellular space] + Phosphoenolpyruvate [cytosol] => D-Glucosamine 6-phosphate [cytosol] + Pyruvate [cytosol]
   Genes: k141_321_9 or k141_53_14 or (k141_555_53 and k141_555_54) or (k141_458_37 and k141_555_53 and k141_555_54)
   MetaNetX MNXR100034

80. D gluconate transport via proton symport
   D Gluconate [extracellular space] + H+ [extracellular space] => D Gluconate [cytosol] + H+ [cytosol]
   Rhea 28831, 28832; MetaNetX MNXR100209

81. D-glucuronate transport via proton symport, reversible
   D-Glucuronate [extracellular space] + H+ [extracellular space] => D-Glucuronate [cytosol] + H+ [cytosol]
   Genes: k141_353_12 or k141_53_8
   Rhea 28955, 28956; MetaNetX MNXR100234

82. D-glucose transport via ABC system, EC 3.6.3.17
   ATP [cytosol] + D-Glucose [extracellular space] + H2O [cytosol] => ADP [cytosol] + D-Glucose [cytosol] + H+ [cytosol] + Phosphate [cytosol]
   Genes: k141_207_127 or k141_207_20 or (k141_207_127 and k141_207_128 and k141_237_1) or (k141_207_20 and k141_207_21 and k141_237_1)
   MetaNetX MNXR100236

83. D-glucose transport via PEP:Pyr PTS
   D-Glucose [extracellular space] + Phosphoenolpyruvate [cytosol] => D-Glucose 6-phosphate [cytosol] + Pyruvate [cytosol]
   Genes: k141_270_16 or k141_53_14 or k141_582_67 or (k141_43_49 and k141_53_4) or (k141_405_25 and k141_555_53 and k141_555_54) or (k141_405_26 and k141_555_53 and k141_555_54) or (k141_405_27 and k141_555_53 and k141_555_54) or (k141_458_37 and k141_555_53 and k141_555_54) or (k141_458_37 and k141_53_5 and k141_555_53 and k141_555_54) or (k141_458_37 and k141_555_53 and k141_555_54 and k141_97_8)
   MetaNetX MNXR100237

84. L-glutamine transport via ABC system, EC 3.6.3.21
   ATP [cytosol] + L-Glutamine [extracellular space] + H2O [cytosol] => ADP [cytosol] + L-Glutamine [cytosol] + H+ [cytosol] + Phosphate [cytosol]
   Genes: k141_149_6 or k141_2_23 or k141_2_24 or k141_333_15 or k141_555_34 or k141_555_35 or k141_824_18 or (k141_231_16 and k141_231_17) or (k141_333_15 and k141_481_15) or (k141_481_15 and k141_481_16 and k141_481_17 and k141_481_18)
   Rhea 29895, 29896; MetaNetX MNXR100258

85. Glucan transport via ATP transporter
   ATP [cytosol] + Beta-1,3/1,4-glucan (Barley, n=6, Glc beta1->3,4 Glc) [extracellular space] + H2O [cytosol] => ADP [cytosol] + Beta-1,3/1,4-glucan (Barley, n=6, Glc beta1->3,4 Glc) [cytosol] + H+ [cytosol] + Phosphate [cytosol]
   MetaNetX MNXR100279

86. Glucan transport via ATP transporter
   ATP [cytosol] + Beta-1,3/1,4-glucan (Barley, n=4, Glc beta1->3,4 Glc) [extracellular space] + H2O [cytosol] => ADP [cytosol] + Beta-1,3/1,4-glucan (Barley, n=4, Glc beta1->3,4 Glc) [cytosol] + H+ [cytosol] + Phosphate [cytosol]
   MetaNetX MNXR100280

87. L-glutamate transport via ABC system, EC 3.6.3.21
   ATP [cytosol] + L-Glutamate [extracellular space] + H2O [cytosol] => ADP [cytosol] + L-Glutamate [cytosol] + H+ [cytosol] + Phosphate [cytosol]
   Genes: k141_2_23 or k141_2_24 or k141_333_15 or k141_555_34 or k141_555_35 or (k141_333_14 and k141_333_15) or (k141_555_34 and k141_555_35) or (k141_481_15 and k141_481_16 and k141_481_18)
   Rhea 29035, 29036; MetaNetX MNXR100299

88. L glutamate transport via proton symport  reversible
   L-Glutamate [extracellular space] + H+ [extracellular space] => L-Glutamate [cytosol] + H+ [cytosol]
   Genes: k141_12_6
   MetaNetX MNXR100300

89. Na+/glutamate symport
   L-Glutamate [extracellular space] + Sodium [extracellular space] => L-Glutamate [cytosol] + Sodium [cytosol]
   Genes: k141_12_6 or k141_226_35
   Rhea 29031, 29032; MetaNetX MNXR100285

90. Glycine betaine transport via ABC system
   ATP [cytosol] + Glycine betaine [extracellular space] + H2O [cytosol] => ADP [cytosol] + Glycine betaine [cytosol] + H+ [cytosol] + Phosphate [cytosol]
   Genes: k141_207_17 or (k141_207_17 and k141_207_18) or (k141_207_18 and k141_268_4) or (k141_854_70 and k141_854_71) or (k141_268_1 and k141_268_2 and k141_268_3 and k141_268_4)
   Rhea 32783, 32784; MetaNetX MNXR100314

91. Sn-Glycerol 3-phosphate transport via ABC system, EC 3.6.3.20
   ATP [cytosol] + Glycerol 3-phosphate [extracellular space] + H2O [cytosol] => ADP [cytosol] + Glycerol 3-phosphate [cytosol] + H+ [cytosol] + Phosphate [cytosol]
   Genes: (k141_207_127 and k141_79_12) or (k141_207_127 and k141_207_128 and k141_237_1)
   Rhea 21668, 21669; MetaNetX MNXR100320

92. Gly-Cys ABC transporters
   ATP [cytosol] + Gly-Cys [extracellular space] + H2O [cytosol] => ADP [cytosol] + Gly-Cys [cytosol] + Phosphate [cytosol]
   Genes: k141_481_25

93. Dipeptide transport via ABC system gly-gln
   ATP [cytosol] + Gly-Gln [extracellular space] + H2O [cytosol] => ADP [cytosol] + Gly-Gln [cytosol] + H+ [cytosol] + Phosphate [cytosol]
   Genes: k141_481_25

94. Tripeptide transport
   ATP [cytosol] + Glycine-glycine-glutamine tripeptide [extracellular space] + H2O [cytosol] => ADP [cytosol] + Glycine-glycine-glutamine tripeptide [cytosol] + H+ [cytosol] + Phosphate [cytosol]
   Genes: k141_481_25

95. Gly-Leu ABC transporters
   ATP [cytosol] + Gly-Leu [extracellular space] + H2O [cytosol] => ADP [cytosol] + Gly-Leu [cytosol] + Phosphate [cytosol]
   Genes: k141_481_25

96. Dipeptide transport via ABC system gly-met
   ATP [cytosol] + Gly-Met [extracellular space] + H2O [cytosol] => ADP [cytosol] + Gly-Met [cytosol] + H+ [cytosol] + Phosphate [cytosol]
   Genes: k141_481_25

97. Gly-Phe ABC transporters
   ATP [cytosol] + Gly-Phe [extracellular space] + H2O [cytosol] => ADP [cytosol] + Gly-Phe [cytosol] + Phosphate [cytosol]
   Genes: k141_481_25

98. Gly-Try ABC transporters
   ATP [cytosol] + Gly-Tyr [extracellular space] + H2O [cytosol] => ADP [cytosol] + Gly-Tyr [cytosol] + Phosphate [cytosol]
   Genes: k141_481_25

99. Glycine transport via ABC system
   ATP [cytosol] + Glycine [periplasm] + H2O [cytosol] => ADP [cytosol] + Glycine [cytosol] + H+ [cytosol] + Phosphate [cytosol]
   Genes: (k141_231_16 and k141_555_35) or (k141_226_4 and k141_226_5 and k141_226_6 and k141_226_7)
   MetaNetX MNXR100367

100. Glutathione transport
   ATP [cytosol] + Reduced glutathione [extracellular space] + H2O [cytosol] => ADP [cytosol] + Reduced glutathione [cytosol] + H+ [cytosol] + Phosphate [cytosol]
   Genes: k141_207_9 or k141_458_78 or (k141_207_9 and k141_458_76) or (k141_333_15 and k141_555_35)

101. H2s transport (diffusion)
   Hydrogen sulfide [cytosol] <=> Hydrogen sulfide [extracellular space]
   Genes: none (spontaneous)
   MetaNetX MNXR100494

102. Bicarbonate transport via ABC
   ATP [cytosol] + H2O [cytosol] + Bicarbonate [extracellular space] => ADP [cytosol] + H+ [cytosol] + Bicarbonate [cytosol] + Phosphate [cytosol]
   Genes: k141_207_13
   MetaNetX MNXR96227

103. Heme transport via ABC system, EC 3.6.3.41
   ATP [cytosol] + H2O [cytosol] + Protoheme [extracellular space] => ADP [cytosol] + H+ [cytosol] + Protoheme [cytosol] + Phosphate [cytosol]
   Genes: k141_441_7
   Rhea 19261, 19262; MetaNetX MNXR100597

104. Hexanesulfonate transport via ABC system
   ATP [cytosol] + H2O [cytosol] + Hexanesulfonate [extracellular space] => ADP [cytosol] + H+ [cytosol] + Hexanesulfonate [cytosol] + Phosphate [cytosol]
   Genes: k141_207_13
   MetaNetX MNXR100620

105. L-histidine transport via ABC system, EC 3.6.3.21
   ATP [cytosol] + H2O [cytosol] + L-Histidine [extracellular space] => ADP [cytosol] + H+ [cytosol] + L-Histidine [cytosol] + Phosphate [cytosol]
   Genes: k141_2_23 or k141_2_24 or k141_321_26 or k141_333_15 or k141_481_17 or k141_555_34 or k141_555_35
   Rhea 29891, 29892; MetaNetX MNXR100644

106. Hydroxymethl pyrimidine phosphate ABC transport
   4-Amino-5-hydroxymethyl-2-methylpyrimidine [extracellular space] + ATP [cytosol] + H2O [cytosol] => 4-Amino-5-hydroxymethyl-2-methylpyrimidine [cytosol] + ADP [cytosol] + H+ [cytosol] + Phosphate [cytosol]
   Genes: k141_216_8 or (k141_216_8 and k141_216_9)